Reactions with no subsystem in Mycobacterium bovis BCG str. Korea 1168P
Subsystem of Path2Models BMID000000142369, a genome-scale metabolic model of Mycobacterium bovis BCG str. Korea 1168P. It holds 19 reactions and 49 genes.

1. succinate:acceptor oxidoreductase, EC 1.3.99.1
   AH2 + fumarate(2-) <=> succinate(2-) + an oxidized electron acceptor  (intracellular)
   Genes: K60_002690 or K60_002700 or K60_016510 or K60_034480 or K60_034490 or K60_034500 or K60_034510
   KEGG R00412

2. O3-acetyl-L-serine:thiosulfate 2-amino-2-carboxyethyltransferase (reducing, L-cysteine-forming), EC 2.5.1.47, 2.5.1.49, 4.2.99.8
   H(+) + thioredoxin + trioxidosulfanidosulfate(1-) + O-acetyl-L-serine zwitterion <=> thioredoxin disulfide + acetate + L-cysteine zwitterion + HSO(3)(-)  (intracellular)
   Genes: K60_009060 or K60_014350 or K60_024270 or K60_038220 or K60_034760
   KEGG R04859

3. citrate oxaloacetate-lyase (forming acetate from the pro-S carboxymethyl group of citrate), EC 4.1.3.6
   citrate <=> acetate + oxaloacetate  (intracellular)
   Genes: K60_025960 or K60_031910 or K60_009500 or K60_009570 or K60_012170
   KEGG R00362

4. methanol:hydrogen-peroxide oxidoreductase, EC 1.11.1.21, 1.11.1.6, 1.11.1.7
   2 H2O + formaldehyde <=> methanol + hydrogen peroxide  (intracellular)
   Genes: K60_020010
   KEGG R00602

5. Cystathionine L-homocysteine-lyase (deaminating), EC 4.4.1.8
   H2O + cystathionine <=> homocysteine zwitterion + NH4(+) + pyruvate  (intracellular)
   Genes: K60_000840 or K60_023770
   KEGG R01285

6. 2-Acetolactate pyruvate-lyase (carboxylating), EC 2.2.1.6
   pyruvate + 2-Hydroxyethyl-ThPP <=> H(+) + 2-acetyllactate + Thiamine diphosphate  (intracellular)
   Genes: K60_019060 or K60_031130 or K60_031140 or K60_036060 or K60_036440
   KEGG R03050, R04672

7. pyruvate:NAD+ 2-oxidoreductase (CoA-acetylating), EC 1.2.1.-, 1.2.1.51, 1.2.4.1, 1.8.1.4, 2.3.1.12
   CoA + pyruvate + NAD(+) <=> NADH(2-) + CO(2) + acetyl-CoA(4-)  (intracellular)
   Genes: K60_004880 or K60_008500 or K60_009000 or K60_023260 or K60_025930 or K60_025940 or K60_025950 or K60_034330
   KEGG R00209

8. Acetyl-CoA:carbon-dioxide ligase (ADP-forming), EC 6.4.1.2
   acetyl-CoA(4-) + Carboxybiotin-carboxyl-carrier protein <=> malonyl-CoA(5-) + Holo-[carboxylase]  (intracellular)
   Genes: K60_009650 or K60_025990 or K60_034150
   KEGG R04386

9. biotin-carboxyl-carrier-protein:carbon-dioxide ligase (ADP-forming), EC 6.3.4.14
   ATP + bicarbonate + Holo-[carboxylase] <=> Carboxybiotin-carboxyl-carrier protein + ADP + phosphate  (intracellular)
   Genes: K60_025990 or K60_034150 or K60_009650
   KEGG R04385

10. Tetrahydrosarcinapterin + Acetyl-CoA <=> 5-Methyl-H4SPT + CoA + CO, EC 2.3.1.-
   5,6,7,8-tetrahydrosarcinapterin + acetyl-CoA(4-) <=> 5-methyltetrahydrosarcinapterin(4-) + CoA + carbon monoxide(1+)  (intracellular)
   Genes: K60_003940 or K60_003950
   KEGG R10219

11. 2-Oxoglutarate dehydrogenase complex, EC 1.2.1.52, 1.2.4.2, 1.8.1.4, 2.3.1.61
   CoA + 2-oxoglutarate + NAD(+) <=> NADH(2-) + CO(2) + succinyl-CoA(5-)  (intracellular)
   Genes: K60_004880 or K60_008500 or K60_022970 or K60_025490 or K60_025500 or K60_034330
   KEGG R08549

12. 2-oxoglutarate:[dihydrolipoyllysine-residue succinyltransferase]-lipoyllysine 2-oxidoreductase (decarboxylating, acceptor-succinylating), EC 1.2.4.2
   2 H(+) + 2-oxoglutarate + Enzyme N6-(lipoyl)lysine <=> CO(2) + [Dihydrolipoyllysine-residue succinyltransferase] S-succinyldihydrolipoyllysine  (intracellular)
   Genes: K60_004880 or K60_008500 or K60_022970 or K60_025490 or K60_025500 or K60_034330
   KEGG R01700

13. RXN-13158.c, EC 1.1.1.85
   NAD(+) + (2R,3S)-3-isopropylmalate(2-) <=> NADH(2-) + CO(2) + 4-methyl-2-oxopentanoate  (intracellular)
   Genes: K60_031050
   KEGG R10052

14. citrate hydroxymutase, EC 4.2.1.3
   isocitrate(3-) <=> citrate  (intracellular)
   Genes: K60_015820
   KEGG R01324

15. L-Lysine:2-oxoglutarate 6-aminotransferase, EC 2.6.1.36
   2-oxoglutarate + L-lysinium(1+) <=> allysine zwitterion + L-glutamate  (intracellular)
   Genes: K60_034200 or K60_040930 or K60_041270
   KEGG R00457

16. 3-isopropylmalate dehydratase, EC 4.2.1.33
   (2S)-2-isopropylmalate(2-) <=> (2R,3S)-3-isopropylmalate(2-)  (intracellular)
   Genes: K60_030980 or K60_030970
   KEGG R10170

17. BIOMASS_REACTION
   glycine + L-tyrosine zwitterion + L-aspartate(1-) + L-lysinium(1+) + L-threonine zwitterion + L-isoleucine zwitterion + L-leucine zwitterion + L-valine zwitterion + L-argininium(1+) + L-asparagine zwitterion + glutamate(1-) + L-glutamine zwitterion + L-proline + L-histidine zwitterion + L-alanine zwitterion + L-serine + L-cysteine zwitterion + L-methionine zwitterion + L-phenylalanine + L-tryptophan zwitterion + AMP + GMP(3-) + CMP + UMP(2-) + dAMP + dGMP(2-) + dCMP(2-) + dTMP + glycogen + ATP => ADP + phosphate + biomass  (biomass)

18. R07465
   2-iminoacetate + C15815 + L-tyrosine zwitterion <=> 4-methyl-5-(2-phosphonatooxyethyl)thiazole(2-)  (intracellular)
   Genes: K60_004400
   KEGG R07465

19. R07464
   4-methyl-5-(2-phosphonatooxyethyl)thiazole(2-) <=> C15815 + 1-deoxy-D-xylulose 5-phosphate(2-) + L-tyrosine zwitterion  (intracellular)
   Genes: K60_004400
   KEGG R07464

Genes: K60_002690, K60_002700, K60_016510, K60_034480, K60_034490, K60_034500, K60_034510, K60_025960, K60_031910, K60_009500, K60_009570, K60_012170, K60_025990, K60_034150, K60_009650, K60_009060, K60_014350, K60_024270, K60_038220, K60_034760, K60_019060, K60_031130, K60_031140, K60_036060, K60_036440, K60_020010, K60_003940, K60_003950, K60_004400, K60_000840, K60_023770, K60_015820, K60_034200, K60_040930, K60_041270, K60_004880, K60_008500, K60_009000, K60_023260, K60_025930, K60_025940, K60_025950, K60_034330, K60_022970, K60_025490, K60_025500, K60_031050, K60_030980, K60_030970